Fructose and mannose metabolism in Barnesiella intestinihominis (metagenomic species pangenome msp_0059)
Subsystem of Gut microbiome atlas model msp_0059, a genome-scale metabolic model of Barnesiella intestinihominis (metagenomic species pangenome msp_0059). It holds 12 reactions.
The model file names no subsystems; reactions are grouped by the subsystem or pathway that their identifiers have in BiGG, VMH, KEGG or MetaCyc, so a group may be only a fragment of its pathway.

1. ATP:D-fructose 1-phosphotransferase (rxn00627), EC 2.7.1.3
   ATP + D-Fructose => ADP + D-fructose-1-phosphate  (cytosol)

2. D-Fructose 1-phosphate D-glyceraldehyde-3-phosphate-lyase (rxn01870), EC 4.1.2.13
   D-fructose-1-phosphate => Glycerone-phosphate + D-Glyceraldehyde  (cytosol)

3. L-Fuculose-1-phosphate lactaldehyde-lyase (rxn01620), EC 4.1.2.17
   L-Fuculose1-phosphate <=> Glycerone-phosphate + L-Lactaldehyde  (cytosol)

4. L-Rhamnulose-1-phosphate lactaldehyde-lyase (rxn01621), EC 4.1.2.19
   L-Rhamnulose 1-phosphate <=> Glycerone-phosphate + L-Lactaldehyde  (cytosol)

5. L-Rhamnose ketol-isomerase (rxn01761), EC 5.3.1.14
   L-Rhamnose <=> L-Rhamnulose  (cytosol)

6. ATP:L-rhamnulose 1-phosphotransferase (rxn02161), EC 2.7.1.5
   ATP + L-Rhamnulose <=> ADP + L-Rhamnulose 1-phosphate  (cytosol)

7. L-Fucose ketol-isomerase (rxn02263), EC 5.3.1.25
   L-Fucose <=> L-Fuculose  (cytosol)

8. Protein-N(pai)-phosphohistidine:sugar N(pai)-phosphotransferase (rxn06201), EC 2.7.1.69
   H+ + D-Mannose + Protein N-pros-phosphohistidine => D-mannose-6-phosphate + Protein histidine  (cytosol)

9. D-Mannose 6-phosphate 1,6-phosphomutase (rxn01329), EC 5.4.2.8
   D-mannose-6-phosphate <=> D-Mannose1-phosphate  (cytosol)

10. GTP:alpha-D-mannose-1-phosphate guanylyltransferase (rxn00641), EC 2.7.7.13
   GTP + D-Mannose1-phosphate <=> PPi + GDP-mannose  (cytosol)

11. GDPmannose 4,6-hydro-lyase (rxn00642), EC 4.2.1.47
   GDP-mannose => H2O + GDP-4-dehydro-D-rhamnose  (cytosol)

12. GDP-L-fucose:NADP+ 4-oxidoreductase (3,5-epimerizing) (rxn03962), EC 1.1.1.271
   NADPH + H+ + GDP-4-dehydro-D-rhamnose => NADP + GDP-L-fucose  (cytosol)